# Microbial metabolism in diverse environments - Levilactobacillus brevis KB290
KEGG pathway lbk01120
Organism: Levilactobacillus brevis KB290 (Prokaryotes > Bacteria > Bacilli > Levilactobacillus)
The steps and any description are KEGG's general ones. This genome's genes are matched to them by orthology.
Only part of this genome's gene assignments is listed here.
Class: Pathway map

## Pentose phosphate pathway (Pentose phosphate cycle) (module M00004, complete in this genome)
1) beta-D-Glucose 6-phosphate <=> D-Glucono-1,5-lactone 6-phosphate. beta-D-Glucose 6-phosphate + NADP+ <=> D-Glucono-1,5-lactone 6-phosphate + NADPH + H+ (R02736, EC 1.1.1.363, 1.1.1.49). Catalysed by glucose-6-phosphate 1-dehydrogenase: LVISKB_0091. Alternatively: beta-D-Glucose 6-phosphate + NAD+ <=> D-Glucono-1,5-lactone 6-phosphate + NADH + H+ (R10907, EC 1.1.1.363). Catalysed by glucose-6-phosphate 1-dehydrogenase: LVISKB_0091.
2) D-Glucono-1,5-lactone 6-phosphate <=> 6-Phospho-D-gluconate. D-Glucono-1,5-lactone 6-phosphate + H2O <=> 6-Phospho-D-gluconate (R02035, EC 3.1.1.31). Catalysed by 6-phosphogluconolactonase: LVISKB_1860.
3) 6-Phospho-D-gluconate <=> D-Ribulose 5-phosphate. 6-Phospho-D-gluconate + NADP+ <=> D-Ribulose 5-phosphate + CO2 + NADPH + H+ (R01528, EC 1.1.1.44). Catalysed by 6-phosphogluconate dehydrogenase: LVISKB_0088, LVISKB_0143. Alternatively: 6-Phospho-D-gluconate + NAD+ <=> D-Ribulose 5-phosphate + CO2 + NADH + H+ (R10221, EC 1.1.1.343). Catalysed by 6-phosphogluconate dehydrogenase: LVISKB_0088, LVISKB_0143.
4) D-Ribulose 5-phosphate <=> D-Xylulose 5-phosphate (R01529, EC 5.1.3.1). Catalysed by ribulose-phosphate 3-epimerase: LVISKB_1010.
5) From the product of step 3: D-Ribulose 5-phosphate <=> D-Ribose 5-phosphate. D-Ribose 5-phosphate <=> D-Ribulose 5-phosphate (R01056, EC 5.3.1.6). Catalysed by ribose 5-phosphate isomerase A: LVISKB_0586.
6) D-Ribose 5-phosphate + D-Xylulose 5-phosphate <=> Sedoheptulose 7-phosphate + D-Glyceraldehyde 3-phosphate. Sedoheptulose 7-phosphate + D-Glyceraldehyde 3-phosphate <=> D-Ribose 5-phosphate + D-Xylulose 5-phosphate (R01641, EC 2.2.1.1). Catalysed by transketolase: LVISKB_1367.
7) Sedoheptulose 7-phosphate + D-Glyceraldehyde 3-phosphate <=> D-Erythrose 4-phosphate + D-Fructose 6-phosphate (R08575, EC 2.2.1.2). Catalysed by transaldolase: LVISKB_1216.
8) D-Erythrose 4-phosphate + D-Xylulose 5-phosphate <=> D-Fructose 6-phosphate + D-Glyceraldehyde 3-phosphate. D-Fructose 6-phosphate + D-Glyceraldehyde 3-phosphate <=> D-Erythrose 4-phosphate + D-Xylulose 5-phosphate (R01067, EC 2.2.1.1). Catalysed by transketolase: LVISKB_1367.
9) D-Fructose 6-phosphate <=> alpha-D-Glucose 6-phosphate. alpha-D-Glucose 6-phosphate <=> D-Fructose 6-phosphate (R13199, EC 5.3.1.9). Catalysed by glucose-6-phosphate isomerase: LVISKB_0754.
10) alpha-D-Glucose 6-phosphate <=> beta-D-Glucose 6-phosphate (R02739, EC 5.3.1.9). Catalysed by glucose-6-phosphate isomerase: LVISKB_0754.

## Pentose phosphate pathway, archaea, fructose-6P => ribose-5P (module M00580, complete in this genome)
1) D-Fructose 6-phosphate <=> D-arabino-Hex-3-ulose 6-phosphate. D-arabino-Hex-3-ulose 6-phosphate <=> D-Fructose 6-phosphate (R05339, EC 5.3.1.27). Catalysed by 6-phospho-3-hexuloisomerase: LVISKB_0450.
2) D-arabino-Hex-3-ulose 6-phosphate <=> D-Ribulose 5-phosphate. D-Ribulose 5-phosphate + Formaldehyde <=> D-arabino-Hex-3-ulose 6-phosphate (R05338, EC 4.1.2.43). Catalysed by 3-hexulose-6-phosphate synthase: LVISKB_0449.
3) D-Ribulose 5-phosphate <=> D-Ribose 5-phosphate. Reaction R01056 (LVISKB_0586), as in step 5 of module M00004.

## Reductive pentose phosphate cycle (Calvin cycle) (module M00165, partly present)
1) CO2 + D-Ribulose 1,5-bisphosphate <=> 3-Phospho-D-glycerate. Reaction R00024.
2) 3-Phospho-D-glycerate <=> 3-Phospho-D-glyceroyl phosphate. ATP + 3-Phospho-D-glycerate <=> ADP + 3-Phospho-D-glyceroyl phosphate (R01512, EC 2.7.2.3). Catalysed by phosphoglycerate kinase: LVISKB_0672.
3) 3-Phospho-D-glyceroyl phosphate <=> D-Glyceraldehyde 3-phosphate. D-Glyceraldehyde 3-phosphate + Orthophosphate + NAD+ <=> 3-Phospho-D-glyceroyl phosphate + NADH + H+ (R01061, EC 1.2.1.12). Catalysed by glyceraldehyde 3-phosphate dehydrogenase (phosphorylating): LVISKB_0671.
4) D-Glyceraldehyde 3-phosphate <=> Glycerone phosphate (R01015, EC 5.3.1.1). Catalysed by triosephosphate isomerase (TIM): LVISKB_0673.
5) D-Glyceraldehyde 3-phosphate + Glycerone phosphate <=> D-Fructose 1,6-bisphosphate. Reaction R01068.
6) D-Fructose 1,6-bisphosphate <=> D-Fructose 6-phosphate. Reaction R00762.
7) D-Fructose 6-phosphate + D-Glyceraldehyde 3-phosphate <=> D-Erythrose 4-phosphate + D-Xylulose 5-phosphate. Reaction R01067 (LVISKB_1367), as in step 8 of module M00004.
8) D-Erythrose 4-phosphate + Glycerone phosphate <=> Sedoheptulose 1,7-bisphosphate. Reaction R01829.
9) From the product of step 7: D-Erythrose 4-phosphate + D-Fructose 6-phosphate <=> Sedoheptulose 7-phosphate + D-Glyceraldehyde 3-phosphate. Reaction R08575 (LVISKB_1216), as in step 7 of module M00004.
10) From the product of step 8: Sedoheptulose 1,7-bisphosphate <=> Sedoheptulose 7-phosphate. Reaction R01845.
11) Sedoheptulose 7-phosphate + D-Glyceraldehyde 3-phosphate <=> D-Ribose 5-phosphate + D-Xylulose 5-phosphate. Reaction R01641 (LVISKB_1367), as in step 6 of module M00004.
12) D-Ribose 5-phosphate <=> D-Ribulose 5-phosphate. Reaction R01056 (LVISKB_0586), as in step 5 of module M00004.
13) From the product of step 11: D-Xylulose 5-phosphate <=> D-Ribulose 5-phosphate. Reaction R01529 (LVISKB_1010), as in step 4 of module M00004.
14) D-Ribulose 5-phosphate <=> D-Ribulose 1,5-bisphosphate. Reaction R01523.

## Semi-phosphorylative Entner-Doudoroff pathway, gluconate => glycerate-3P (module M00308, partly present)
1) D-Gluconic acid <=> 2-Dehydro-3-deoxy-D-gluconate. Reaction R01538.
2) 2-Dehydro-3-deoxy-D-gluconate <=> 2-Dehydro-3-deoxy-6-phospho-D-gluconate. ATP + 2-Dehydro-3-deoxy-D-gluconate <=> ADP + 2-Dehydro-3-deoxy-6-phospho-D-gluconate (R01541, EC 2.7.1.45). Catalysed by 2-dehydro-3-deoxygluconokinase: LVISKB_0126, LVISKB_0336, LVISKB_0448.
3) 2-Dehydro-3-deoxy-6-phospho-D-gluconate <=> D-Glyceraldehyde 3-phosphate + Pyruvate (R05605, EC 4.1.2.14). Catalysed by 2-dehydro-3-deoxyphosphogluconate aldolase / (4S)-4-hydroxy-2-oxoglutarate aldolase: LVISKB_0337.
4) D-Glyceraldehyde 3-phosphate <=> 3-Phospho-D-glyceroyl phosphate. Reaction R01061 (LVISKB_0671), as in step 3 of module M00165.
5) 3-Phospho-D-glyceroyl phosphate <=> 3-Phospho-D-glycerate. Reaction R01512 (LVISKB_0672), as in step 2 of module M00165.

## Further reactions
- Acetyl-CoA <=> Malonyl-CoA. ATP + Acetyl-CoA + HCO3- <=> ADP + Orthophosphate + Malonyl-CoA (R00742, EC 6.4.1.2). Catalysed by acetyl-CoA carboxylase, biotin carboxylase subunit: LVISKB_1043; acetyl-CoA carboxylase carboxyl transferase subunit alpha: LVISKB_1045; acetyl-CoA carboxylase biotin carboxyl carrier protein: LVISKB_1041.
- Acetoacetyl-CoA <=> Acetyl-CoA. 2 Acetyl-CoA <=> CoA + Acetoacetyl-CoA (R00238, EC 2.3.1.9). Catalysed by acetyl-CoA C-acetyltransferase: LVISKB_2289.
- Acetaldehyde <=> Acetyl-CoA. Acetaldehyde + CoA + NAD+ <=> Acetyl-CoA + NADH + H+ (R00228, EC 1.2.1.10). Catalysed by acetaldehyde dehydrogenase / alcohol dehydrogenase: LVISKB_0118.
- 2-Phospho-D-glycerate <=> Phosphoenolpyruvate. 2-Phospho-D-glycerate <=> Phosphoenolpyruvate + H2O (R00658, EC 4.2.1.11). Catalysed by enolase 1/2/3: LVISKB_0674.
- 4-Methylbenzyl alcohol <=> p-Tolualdehyde. 4-Methylbenzyl alcohol + NAD+ <=> p-Tolualdehyde + NADH + H+ (R05282, EC 1.1.1.90). Catalysed by aryl-alcohol dehydrogenase: LVISKB_1060.
- 2-Methylbenzyl alcohol <=> 2-Methylbenzaldehyde. 2-Methylbenzyl alcohol + NAD+ <=> 2-Methylbenzaldehyde + NADH + H+ (R05348, EC 1.1.1.90). Catalysed by aryl-alcohol dehydrogenase: LVISKB_1060.
- 3-Methylbenzyl alcohol <=> 3-Methylbenzaldehyde. 3-Methylbenzyl alcohol + NAD+ <=> 3-Methylbenzaldehyde + NADH + H+ (R05347, EC 1.1.1.90). Catalysed by aryl-alcohol dehydrogenase: LVISKB_1060.
- Acetyl phosphate <=> Acetyl-CoA. Acetyl-CoA + Orthophosphate <=> CoA + Acetyl phosphate (R00230, EC 2.3.1.8). Catalysed by phosphate acetyltransferase: LVISKB_0685.
- L-Xylulose 5-phosphate <=> L-Ribulose 5-phosphate. L-Ribulose 5-phosphate <=> L-Xylulose 5-phosphate (R03244, EC 5.1.3.22). Catalysed by L-ribulose-5-phosphate 3-epimerase: LVISKB_2269.
- L-Ribulose 5-phosphate <=> D-Xylulose 5-phosphate (R05850, EC 5.1.3.4). Catalysed by L-ribulose-5-phosphate 4-epimerase: LVISKB_1673.
- Benzyl alcohol <=> Benzaldehyde. Benzyl alcohol + NAD+ <=> Benzaldehyde + NADH + H+ (R01763, EC 1.1.1.90). Catalysed by aryl-alcohol dehydrogenase: LVISKB_1060.
- Pyruvate <=> Phosphoenolpyruvate. ATP + Pyruvate <=> ADP + Phosphoenolpyruvate (R00200, EC 2.7.1.40). Catalysed by pyruvate kinase: LVISKB_1215.
- Pyruvate <=> Acetyl-CoA. Pyruvate + CoA + NAD+ <=> Acetyl-CoA + CO2 + NADH + H+ (R00209, EC 1.2.1.104). Catalysed by pyruvate dehydrogenase E1 component subunit alpha: LVISKB_1355; pyruvate dehydrogenase E1 component subunit beta: LVISKB_1354; dihydrolipoyl dehydrogenase: LVISKB_1352; pyruvate dehydrogenase E2 component (dihydrolipoyllysine-residue acetyltransferase): LVISKB_1353.
- 2-Oxoglutarate <=> Succinyl-CoA. 2-Oxoglutarate + CoA + NAD+ <=> Succinyl-CoA + CO2 + NADH + H+ (R08549, EC 1.2.1.105). Catalysed by dihydrolipoyl dehydrogenase: LVISKB_1352.
- D-Fructose 6-phosphate <=> D-Erythrose 4-phosphate. D-Fructose 6-phosphate + Orthophosphate <=> Acetyl phosphate + D-Erythrose 4-phosphate + H2O (R00761, EC 4.1.2.22). Catalysed by xylulose-5-phosphate/fructose-6-phosphate phosphoketolase: LVISKB_0485.
- D-Ribose 5-phosphate <=> 5-Phospho-alpha-D-ribose 1-diphosphate. ATP + D-Ribose 5-phosphate <=> AMP + 5-Phospho-alpha-D-ribose 1-diphosphate (R01049, EC 2.7.6.1). Catalysed by ribose-phosphate pyrophosphokinase: LVISKB_0481, LVISKB_1378.
- 2-Phospho-D-glycerate <=> 3-Phospho-D-glycerate (R01518, EC 5.4.2.11). Catalysed by 2,3-bisphosphoglycerate-dependent phosphoglycerate mutase: LVISKB_0581, LVISKB_2027.
- alpha-D-Glucose 6-phosphate <=> beta-D-Fructose 6-phosphate (R02740, EC 5.3.1.9). Catalysed by glucose-6-phosphate isomerase: LVISKB_0754.
- D-Gluconic acid <=> 6-Phospho-D-gluconate. ATP + D-Gluconic acid <=> ADP + 6-Phospho-D-gluconate (R01737, EC 2.7.1.12). Catalysed by gluconokinase: LVISKB_0142, LVISKB_1516.
- Ammonia <=> L-Glutamine. ATP + L-Glutamate + Ammonia <=> ADP + Orthophosphate + L-Glutamine (R00253, EC 6.3.1.2). Catalysed by glutamine synthetase: LVISKB_0980.
- 3'-Phosphoadenylyl sulfate <=> Adenylyl sulfate. 3'-Phosphoadenylyl sulfate + H2O <=> Adenylyl sulfate + Orthophosphate (R00508, EC 3.1.3.7). Catalysed by bifunctional oligoribonuclease and PAP phosphatase NrnA: LVISKB_0844.
- Ethanol <=> Acetaldehyde. Ethanol + NAD+ <=> Acetaldehyde + NADH + H+ (R00754, EC 1.1.1.1). Catalysed by acetaldehyde dehydrogenase / alcohol dehydrogenase: LVISKB_0118; alcohol dehydrogenase, propanol-preferring: LVISKB_0260, LVISKB_0951.
- alpha-D-Glucose <=> beta-D-Glucose (R01602, EC 5.1.3.3). Catalysed by aldose 1-epimerase: LVISKB_0373, LVISKB_1892.
- beta-D-Glucose <=> beta-D-Glucose 6-phosphate. ATP + beta-D-Glucose <=> ADP + beta-D-Glucose 6-phosphate (R01600, EC 2.7.1.2). Catalysed by glucokinase: LVISKB_0974.
- alpha-D-Glucose <=> alpha-D-Glucose 6-phosphate. ATP + alpha-D-Glucose <=> ADP + alpha-D-Glucose 6-phosphate (R01786, EC 2.7.1.2). Catalysed by glucokinase: LVISKB_0974.
- D-Glucose 1-phosphate <=> alpha-D-Glucose 6-phosphate (R00959, EC 5.4.2.2). Catalysed by phosphoglucomutase: LVISKB_1891.
- Butanal <=> Butanoyl-CoA. Butanal + CoA + NAD+ <=> Butanoyl-CoA + NADH + H+ (R01172, EC 1.2.1.10). Catalysed by acetaldehyde dehydrogenase / alcohol dehydrogenase: LVISKB_0118.
- Butanoyl-CoA <=> Crotonoyl-CoA. Butanoyl-CoA + NAD+ <=> Crotonoyl-CoA + NADH + H+ (R01171, EC 1.3.1.44). Catalysed by enoyl-[acyl-carrier protein] reductase / trans-2-enoyl-CoA reductase (NAD+): LVISKB_0252.
- (S)-Lactate <=> Pyruvate. (S)-Lactate + NAD+ <=> Pyruvate + NADH + H+ (R00703, EC 1.1.1.27). Catalysed by L-lactate dehydrogenase: LVISKB_0531, LVISKB_1351.
- (S)-Lactate <=> (S)-Malate. (S)-Malate <=> (S)-Lactate + CO2 (R11074, EC 4.1.1.101). Catalysed by malolactic enzyme: LVISKB_2276.
- N-Succinyl-LL-2,6-diaminoheptanedioate <=> LL-2,6-Diaminoheptanedioate. N-Succinyl-LL-2,6-diaminoheptanedioate + H2O <=> Succinate + LL-2,6-Diaminoheptanedioate (R02734, EC 3.5.1.18). Catalysed by succinyl-diaminopimelate desuccinylase: LVISKB_2345.
- 2-Carboxy-2,5-dihydro-5-oxofuran-2-acetate <=> 2-Oxo-2,3-dihydrofuran-5-acetate. 2-Carboxy-2,5-dihydro-5-oxofuran-2-acetate <=> 2-Oxo-2,3-dihydrofuran-5-acetate + CO2 (R03470, EC 4.1.1.44). Catalysed by 4-carboxymuconolactone decarboxylase: LVISKB_1950.
- Chloroacetic acid <=> Glycolate. Chloroacetic acid + H2O <=> Glycolate + Hydrochloric acid (R05287, EC 3.8.1.2). Catalysed by 2-haloacid dehalogenase: LVISKB_2255.
- trans-3-Chloro-2-propene-1-ol <=> trans-3-Chloroallyl aldehyde. trans-3-Chloro-2-propene-1-ol + NAD+ <=> trans-3-Chloroallyl aldehyde + NADH + H+ (R05233, EC 1.1.1.1). Catalysed by acetaldehyde dehydrogenase / alcohol dehydrogenase: LVISKB_0118; alcohol dehydrogenase, propanol-preferring: LVISKB_0260, LVISKB_0951.
- cis-3-Chloro-2-propene-1-ol <=> cis-3-Chloroallyl aldehyde. cis-3-Chloro-2-propene-1-ol + NAD+ <=> cis-3-Chloroallyl aldehyde + NADH + H+ (R05234, EC 1.1.1.1). Catalysed by acetaldehyde dehydrogenase / alcohol dehydrogenase: LVISKB_0118; alcohol dehydrogenase, propanol-preferring: LVISKB_0260, LVISKB_0951.
- 1-Hydroxymethylnaphthalene <=> 1-Naphthaldehyde. 1-Hydroxymethylnaphthalene + NAD+ <=> 1-Naphthaldehyde + NADH + H+ (R06917, EC 1.1.1.1). Catalysed by acetaldehyde dehydrogenase / alcohol dehydrogenase: LVISKB_0118; alcohol dehydrogenase, propanol-preferring: LVISKB_0260, LVISKB_0951.
- (2-Naphthyl)methanol <=> 2-Naphthaldehyde. (2-Naphthyl)methanol + NAD+ <=> 2-Naphthaldehyde + NADH + H+ (R06927, EC 1.1.1.1). Catalysed by acetaldehyde dehydrogenase / alcohol dehydrogenase: LVISKB_0118; alcohol dehydrogenase, propanol-preferring: LVISKB_0260, LVISKB_0951.
- Gallate <=> 1,2,3-Trihydroxybenzene. Gallate <=> 1,2,3-Trihydroxybenzene + CO2 (R03247, EC 4.1.1.59). Catalysed by gallate decarboxylase subunit C: LVISKB_1972; gallate decarboxylase subunit B: LVISKB_1971.

## Modules complete in this genome
- Pentose phosphate pathway (Pentose phosphate cycle) (M00004)
- Pentose phosphate pathway, oxidative phase, glucose-6P => ribulose-5P (M00006)
- Pentose phosphate pathway, non-oxidative phase, fructose-6P => ribose-5P (M00007)
- Phosphate acetyltransferase-acetate kinase pathway, acetyl-CoA => acetate (M00579)
- Pentose phosphate pathway, archaea, fructose-6P => ribose-5P (M00580)
